KBase model GCF_000024125.1: Biotin metabolism
Organism: Robiginitalea biformata HTCC2501
3 reactions and 4 genes.
The model file names no subsystems; reactions are grouped by the subsystem or pathway that their identifiers have in BiGG, VMH, KEGG or MetaCyc, so a group may be only a fragment of its pathway.

1. 6-Carboxyhexanoyl-CoA:L-alanine C-carboxyhexanoyltransferase (decarboxylating), EC 2.3.1.47
   L-Alanine + H+ + Pimeloyl-CoA → CoA + CO2 + 8-Amino-7-oxononanoate  (cytosol)
   Genes: RB2501_RS04595 and RB2501_RS13205

2. S-Adenosyl-L-methionine:8-amino-7-oxononanoate aminotransferase, EC 2.6.1.62
   S-Adenosyl-L-methionine + 8-Amino-7-oxononanoate ⇌ 7-8-Diaminononanoate + S-Adenosyl-4-methylthio-2-oxobutanoate  (cytosol)
   Genes: RB2501_RS04615

3. 7,8-Diaminononanoate:carbon-dioxide cyclo-ligase, EC 6.3.3.3
   ATP + CO2 + 7-8-Diaminononanoate → ADP + Phosphate + 3 H+ + Dethiobiotin  (cytosol)
   Genes: RB2501_RS04605

Genes: RB2501_RS04615, RB2501_RS04605, RB2501_RS04595, RB2501_RS13205